A KEGG organism pathway
Organism: Prochlorococcus marinus MIT 9313 (Prokaryotes > Bacteria > Cyanobacteriota > Prochlorococcus)
Projected from a reference pathway through KEGG orthologs, so not all of it need apply to this organism.

Reactions:
  Acrylamide => Acrylic acid. Acrylic acid + Ammonia <=> Acrylamide + H2O (R05551, EC 3.5.1.4). Catalysed by amidase: unnamed protein product (PMT_1297).
  2-Phenylacetamide => Phenylacetic acid. 2-Phenylacetamide + H2O <=> Phenylacetic acid + Ammonia (R02540, EC 3.5.1.4). Catalysed by amidase: unnamed protein product.

The pathway described above: Styrene degradation - Prochlorococcus marinus MIT 9313
KEGG pathway pmt00643
Class: Metabolism > Xenobiotics biodegradation and metabolism
